B_thetaiotaomicron (behzadk/ParaGEM): Xylan Metabolism
Organism: an organism or community that the file does not name
4 reactions and 3 genes.
The model file names no subsystems; reactions are grouped by the subsystem or pathway that their identifiers have in BiGG, VMH, KEGG or MetaCyc, so a group may be only a fragment of its pathway.

1. Alpha-glucuronidase, de-branching xylan (GLCURS1)
   H2O + Xylan (4 backbone units, 1 glcur side chain) ⇌ D-Glucuronate + Xylotetraose  (cytosol)
   Genes: AAO77729_1

2. Exo-xylosidase (XYLOS1)
   3 H2O + Xylotetraose ⇌ 4 D-Xylose  (cytosol)
   Genes: AAO78406_1 or AAO79819_1

3. Exo-xylosidase (XYLOS2)
   2 H2O + Xylotriose ⇌ 3 D-Xylose  (cytosol)
   Genes: AAO78406_1 or AAO79819_1

4. Exo-xylosidase (XYLOS3)
   H2O + Xylobiose ⇌ 2 D-Xylose  (cytosol)
   Genes: AAO78406_1 or AAO79819_1

Genes: AAO77729_1, AAO78406_1, AAO79819_1